One subsystem of ViNE_precursor (diCenzo-GC/ViNE_Reconstruction), a genome-scale metabolic model of an organism or community that the file does not name: 7 reactions and 42 genes.

- Leave_WATER + Leave_ASN => Leave_PROTON + Leave_L-ASPARTATE + Leave_AMMONIA in the C. asparaginase, encoded by Leave_MtrunA17Chr1g0152931 or Leave_MtrunA17Chr1g0198911 or Leave_MtrunA17Chr8g0349621 or Leave_MtrunA17Chr3g0134271 or Leave_MtrunA17Chr4g0061731 or Leave_MtrunA17Chr4g0061721.
- Root_WATER + Root_ASN => Root_AMMONIA + Root_PROTON + Root_L-ASPARTATE in the C. asparaginase, encoded by Root_MtrunA17Chr1g0152931 or Root_MtrunA17Chr1g0198911 or Root_MtrunA17Chr8g0349621 or Root_MtrunA17Chr3g0134271 or Root_MtrunA17Chr4g0061731 or Root_MtrunA17Chr4g0061721.
- NoduleI_WATER + NoduleI_ASN => NoduleI_PROTON + NoduleI_L-ASPARTATE + NoduleI_AMMONIA in the C. asparaginase, encoded by NoduleI_MtrunA17Chr1g0152931 or NoduleI_MtrunA17Chr1g0198911 or NoduleI_MtrunA17Chr8g0349621 or NoduleI_MtrunA17Chr3g0134271 or NoduleI_MtrunA17Chr4g0061731 or NoduleI_MtrunA17Chr4g0061721.
- NoduleIId_WATER + NoduleIId_ASN => NoduleIId_PROTON + NoduleIId_L-ASPARTATE + NoduleIId_AMMONIA in the C. asparaginase, encoded by NoduleIId_MtrunA17Chr1g0152931 or NoduleIId_MtrunA17Chr1g0198911 or NoduleIId_MtrunA17Chr8g0349621 or NoduleIId_MtrunA17Chr3g0134271 or NoduleIId_MtrunA17Chr4g0061731 or NoduleIId_MtrunA17Chr4g0061721.
- NoduleIIp_WATER + NoduleIIp_ASN => NoduleIIp_PROTON + NoduleIIp_L-ASPARTATE + NoduleIIp_AMMONIA in the C. asparaginase, encoded by NoduleIIp_MtrunA17Chr1g0152931 or NoduleIIp_MtrunA17Chr1g0198911 or NoduleIIp_MtrunA17Chr8g0349621 or NoduleIIp_MtrunA17Chr3g0134271 or NoduleIIp_MtrunA17Chr4g0061731 or NoduleIIp_MtrunA17Chr4g0061721.
- NoduleIZ_WATER + NoduleIZ_ASN => NoduleIZ_PROTON + NoduleIZ_L-ASPARTATE + NoduleIZ_AMMONIA in the C. asparaginase, encoded by NoduleIZ_MtrunA17Chr1g0152931 or NoduleIZ_MtrunA17Chr1g0198911 or NoduleIZ_MtrunA17Chr8g0349621 or NoduleIZ_MtrunA17Chr3g0134271 or NoduleIZ_MtrunA17Chr4g0061731 or NoduleIZ_MtrunA17Chr4g0061721.
- NoduleIII_WATER + NoduleIII_ASN => NoduleIII_PROTON + NoduleIII_L-ASPARTATE + NoduleIII_AMMONIA in the C. asparaginase, encoded by NoduleIII_MtrunA17Chr1g0152931 or NoduleIII_MtrunA17Chr1g0198911 or NoduleIII_MtrunA17Chr8g0349621 or NoduleIII_MtrunA17Chr3g0134271 or NoduleIII_MtrunA17Chr4g0061731 or NoduleIII_MtrunA17Chr4g0061721.

Subsystem: asparagine degradation I